One subsystem of EMBL GEMs Staphylococcus aureus subsp aureus NCTC 8325, a genome-scale metabolic model of Staphylococcus aureus subsp aureus NCTC 8325: 4 reactions and 1 gene.
The model file names no subsystems; reactions are grouped by the subsystem or pathway that their identifiers have in BiGG, VMH, KEGG or MetaCyc, so a group may be only a fragment of its pathway.

1. Nicotinamide ribonucleotide phosphohydrolase, EC 3.1.3.5
   H2O + NMN -> Phosphate + N Ribosylnicotinamide C11H15N2O5  (cytosol)
   Genes: YP_498631.1

2. Purine nucleoside phosphorylase, EC 2.4.2.1
   Phosphate + N Ribosylnicotinamide C11H15N2O5 <-> H+ + Nicotinamide + Alpha-D-Ribose 1-phosphate  (cytosol)

3. Nicotinate D-ribonucleotide synthase (ATP), EC 2.7.1.173
   ATP + Nicotinate D-ribonucleoside -> ADP + H+ + Nicotinate D-ribonucleotide  (cytosol)
   Genes: YP_498631.1

4. 5'-nucleotidase, EC 3.1.3.5
   H2O + Nicotinate D-ribonucleotide -> Phosphate + Nicotinate D-ribonucleoside  (cytosol)
   Genes: YP_498631.1

Subsystem: NAD Metabolism